Cholesterol metabolism in Veillonella atypica KON
Subsystem of AGORA2 Veillonella atypica KON, a genome-scale metabolic model of Veillonella atypica KON, version 2.01. It holds 5 reactions and 4 genes.

reaction | equation | compartment | EC | gene rule | PMID
Dimethylallyltranstransferase | Dimethylallyl diphosphate + Isopentenyl diphosphate → Geranyl diphosphate + Diphosphate | cytosol | 2.5.1.1 | unknown genes and VAHSUH02_RS05525 | -
Geranyltranstransferase | Geranyl diphosphate + Isopentenyl diphosphate → Farnesyl diphosphate + Diphosphate | cytosol | 2.5.1.10 | unknown genes and VAHSUH02_RS05525 and unknown gene) or VAHSUH02_RS05525 | -
Farnesyltranstransferase | Farnesyl diphosphate + Isopentenyl diphosphate → 2-trans,6-trans,10-trans-geranylgeranyl diphosphate(3-) + Diphosphate | cytosol | 2.5.1.29 | VAHSUH02_RS07315 | -
Farnesyltranstransferase (Trans, Trans, Cis-Geranylgeranyl Diphosphate-Generating) | Farnesyl diphosphate + Isopentenyl diphosphate → Diphosphate + trans,trans,cis-Geranylgeranyl diphosphate | cytosol | 2.5.1.- | VAHSUH02_RS05230 | -
Squalene epoxidase (nad[c]) | H+ + NADH + O2 + squalene → (S)-2,3-epoxysqualene + H2O + NAD+ | cytosol | - | O3598_RS02970 [WP_005378042.1] | -